KBase model GCF_000183745.1: One carbon pool by folate
Organism: Oceanithermus profundus DSM 14977
7 reactions and 4 genes.
The model file names no subsystems; reactions are grouped by the subsystem or pathway that their identifiers have in BiGG, VMH, KEGG or MetaCyc, so a group may be only a fragment of its pathway.

1. 5-methyltetrahydrofolate:NADP+ oxidoreductase, EC 1.5.1.20
   NADP + 5-Methyltetrahydrofolate <-> NADPH + H+ + 5-10-Methylenetetrahydrofolate  (cytosol)
   Genes: OCEPR_RS05345

2. 5,10-methylenetetrahydrofolate:NADP+ oxidoreductase, EC 1.5.1.5
   NADP + 5-10-Methylenetetrahydrofolate <-> NADPH + 5-10-Methenyltetrahydrofolate  (cytosol)
   Genes: OCEPR_RS08350

3. 5,10-Methenyltetrahydrofolate 5-hydrolase(decyclizing), EC 3.5.4.9
   H2O + 5-10-Methenyltetrahydrofolate <-> H+ + 10-Formyltetrahydrofolate  (cytosol)
   Genes: OCEPR_RS03905 or OCEPR_RS08350

4. Formate:tetrahydrofolate ligase (ADP-forming), EC 6.3.4.3
   ATP + Formate + Tetrahydrofolate <-> ADP + Phosphate + 10-Formyltetrahydrofolate  (cytosol)
   Genes: OCEPR_RS03905

5. 5-methyltetrahydrofolate:NAD+ oxidoreductase, EC 1.5.1.20
   NAD + 5-Methyltetrahydrofolate <-> NADH + H+ + 5-10-Methylenetetrahydrofolate  (cytosol)
   Genes: OCEPR_RS05345

6. 5-Formyltetrahydrofolate cyclo-ligase (ADP-forming), EC 6.3.3.2
   ATP + 5-Formyltetrahydrofolate -> ADP + Phosphate + 5-10-Methenyltetrahydrofolate  (cytosol)
   Genes: OCEPR_RS07910

7. 5,6,7,8-Tetrahydrofolate:NADP+ oxidoreductase, EC 1.5.1.3
   NADPH + H+ + Dihydrofolate -> NADP + Tetrahydrofolate  (cytosol)